Pathway: Biosynthesis of nucleotide sugars - Acinetobacter baumannii AB5075-UW
KEGG pathway aban01250
Organism: Acinetobacter baumannii AB5075-UW (Prokaryotes > Bacteria > other Gammaproteobacteria > Acinetobacter)
Derived from the reference map by orthology, which does not show that the pathway is active here.
Class: Pathway map

[UDP-MurNAc biosynthesis, Fru-6P => UDP-MurNAc (module M00995, complete in this genome)]
Step 1: D-Fructose 6-phosphate => D-Glucosamine 6-phosphate. L-Glutamine + D-Fructose 6-phosphate <=> L-Glutamate + D-Glucosamine 6-phosphate (R00768, EC 2.6.1.16). Catalysed by glutamine---fructose-6-phosphate transaminase (isomerizing): glmS (ABUW_0089).
Step 2: D-Glucosamine 6-phosphate => alpha-D-Glucosamine 1-phosphate. alpha-D-Glucosamine 1-phosphate <=> D-Glucosamine 6-phosphate (R02060, EC 5.4.2.10). Catalysed by phosphoglucosamine mutase: glmM (ABUW_0163).
Step 3: alpha-D-Glucosamine 1-phosphate => N-Acetyl-alpha-D-glucosamine 1-phosphate. Acetyl-CoA + alpha-D-Glucosamine 1-phosphate <=> CoA + N-Acetyl-alpha-D-glucosamine 1-phosphate (R05332, EC 2.3.1.157). Catalysed by bifunctional UDP-N-acetylglucosamine pyrophosphorylase / glucosamine-1-phosphate N-acetyltransferase: glmU (ABUW_0090).
Step 4: N-Acetyl-alpha-D-glucosamine 1-phosphate => UDP-N-acetyl-alpha-D-glucosamine. UTP + N-Acetyl-alpha-D-glucosamine 1-phosphate <=> Diphosphate + UDP-N-acetyl-alpha-D-glucosamine (R00416, EC 2.7.7.23). Catalysed by bifunctional UDP-N-acetylglucosamine pyrophosphorylase / glucosamine-1-phosphate N-acetyltransferase: glmU.
Step 5: UDP-N-acetyl-alpha-D-glucosamine => UDP-N-acetyl-3-(1-carboxyvinyl)-D-glucosamine. Phosphoenolpyruvate + UDP-N-acetyl-alpha-D-glucosamine <=> UDP-N-acetyl-3-(1-carboxyvinyl)-D-glucosamine + Orthophosphate (R00660, EC 2.5.1.7). Catalysed by UDP-N-acetylglucosamine 1-carboxyvinyltransferase: murA (ABUW_3250).
Step 6: UDP-N-acetyl-3-(1-carboxyvinyl)-D-glucosamine => UDP-N-acetylmuramate. UDP-N-acetylmuramate + NAD+ <=> UDP-N-acetyl-3-(1-carboxyvinyl)-D-glucosamine + NADH + H+ (R03191, EC 1.3.1.98). Catalysed by UDP-N-acetylmuramate dehydrogenase: murB (ABUW_1687). Alternatively: UDP-N-acetylmuramate + NADP+ <=> UDP-N-acetyl-3-(1-carboxyvinyl)-D-glucosamine + NADPH + H+ (R03192, EC 1.3.1.98). Catalysed by UDP-N-acetylmuramate dehydrogenase: murB.

[CMP-KDO biosynthesis, ribulose-5P => CMP-KDO (module M00063, complete in this genome)]
Step 1: D-Ribulose 5-phosphate => D-Arabinose 5-phosphate. D-Arabinose 5-phosphate <=> D-Ribulose 5-phosphate (R01530, EC 5.3.1.13). Catalysed by arabinose-5-phosphate isomerase: kdsD (ABUW_2649).
Step 2: D-Arabinose 5-phosphate => 3-Deoxy-D-manno-octulosonate 8-phosphate. 3-Deoxy-D-manno-octulosonate 8-phosphate + Orthophosphate <=> Phosphoenolpyruvate + D-Arabinose 5-phosphate + H2O (R03254, EC 2.5.1.55). Catalysed by 2-dehydro-3-deoxyphosphooctonate aldolase (KDO 8-P synthase): kdsA (ABUW_1826).
Step 3: 3-Deoxy-D-manno-octulosonate 8-phosphate => 3-Deoxy-D-manno-octulosonate. 3-Deoxy-D-manno-octulosonate 8-phosphate + H2O <=> 3-Deoxy-D-manno-octulosonate + Orthophosphate (R03350, EC 3.1.3.45). Catalysed by 3-deoxy-D-manno-octulosonate 8-phosphate phosphatase (KDO 8-P phosphatase): kdsC (ABUW_2648).
Step 4: 3-Deoxy-D-manno-octulosonate => CMP-3-deoxy-D-manno-octulosonate. CTP + 3-Deoxy-D-manno-octulosonate <=> Diphosphate + CMP-3-deoxy-D-manno-octulosonate (R03351, EC 2.7.7.38). Catalysed by 3-deoxy-manno-octulosonate cytidylyltransferase (CMP-KDO synthetase): kdsB (ABUW_2257).

[UDP-MurNAc biosynthesis, anhMurNAc => UDP-MurNAc (module M00996, complete in this genome)]
Step 1: 1,6-Anhydro-N-acetyl-beta-muramate => N-Acetylmuramic acid 6-phosphate. ATP + 1,6-Anhydro-N-acetyl-beta-muramate + H2O <=> ADP + N-Acetylmuramic acid 6-phosphate (R12755, EC 2.7.1.170). Catalysed by anhydro-N-acetylmuramic acid kinase: anmK (ABUW_0013).
Step 2: N-Acetylmuramic acid 6-phosphate => N-Acetylmuramate. N-Acetylmuramic acid 6-phosphate + H2O <=> N-Acetylmuramate + Orthophosphate (R11785, EC 3.1.3.105). Catalysed by N-acetyl-D-muramate 6-phosphate phosphatase: ABUW_3848.
Step 3: N-Acetylmuramate => N-Acetylmuramic acid alpha-1-phosphate. N-Acetylmuramate + ATP <=> N-Acetylmuramic acid alpha-1-phosphate + ADP (R11024, EC 2.7.1.221). Catalysed by N-acetylmuramate 1-kinase: ABUW_2266.
Step 4: N-Acetylmuramic acid alpha-1-phosphate => UDP-N-acetylmuramate. N-Acetylmuramic acid alpha-1-phosphate + UTP <=> UDP-N-acetylmuramate + Diphosphate (R11025, EC 2.7.7.99). Catalysed by N-acetyl-alpha-D-muramate 1-phosphate uridylyltransferase: ABUW_2265.

[UDP-ManNAcA biosynthesis, UDP-GlcNAc => UDP-ManNAcA (module M01014, complete in this genome)]
Step 1: UDP-N-acetyl-alpha-D-glucosamine <=> UDP-N-acetyl-D-mannosamine (R00420, EC 5.1.3.14). Catalysed by UDP-N-acetylglucosamine 2-epimerase (non-hydrolysing): ABUW_0595, wecB (ABUW_1061), ABUW_3829.
Step 2: UDP-N-acetyl-D-mannosamine => UDP-N-acetyl-D-mannosaminouronate. UDP-N-acetyl-D-mannosamine + 2 NAD+ + H2O <=> UDP-N-acetyl-D-mannosaminouronate + 2 NADH + 2 H+ (R03317, EC 1.1.1.336). Catalysed by UDP-N-acetyl-D-mannosaminuronic acid dehydrogenase: ABUW_3828.

[UDP-Glc biosynthesis, Glc => UDP-Glc (module M00549, partly present)]
Step 1: alpha-D-Glucose => alpha-D-Glucose 6-phosphate. Reaction R01786 or R02189. No gene is listed for this step.
Step 2: alpha-D-Glucose 6-phosphate => D-Glucose 1-phosphate. D-Glucose 1-phosphate <=> alpha-D-Glucose 6-phosphate (R00959, EC 5.4.2.2). Catalysed by phosphomannomutase / phosphoglucomutase: algC (ABUW_3041).
Step 3: D-Glucose 1-phosphate => UDP-glucose. UTP + D-Glucose 1-phosphate <=> Diphosphate + UDP-glucose (R00289, EC 2.7.7.9). Catalysed by UTP--glucose-1-phosphate uridylyltransferase: galU (ABUW_3819).

[UDP-GalNAcA biosynthesis, UDP-GlcNAc => UDP-GalNAcA (module M01036, partly present)]
Step 1: UDP-N-acetyl-alpha-D-glucosamine => UDP-N-acetyl-2-amino-2-deoxy-D-glucuronate. UDP-N-acetyl-alpha-D-glucosamine + 2 NAD+ + H2O <=> UDP-N-acetyl-2-amino-2-deoxy-D-glucuronate + 2 NADH + 2 H+ (R00421, EC 1.1.1.136). Catalysed by UDP-N-acetyl-D-glucosamine/UDP-N-acetyl-D-galactosamine dehydrogenase: ABUW_3830.
Step 2: UDP-N-acetyl-2-amino-2-deoxy-D-glucuronate <=> UDP-N-acetyl-D-galactosaminuronic acid. Reaction R08706. No gene is listed for this step.
Step 3: From the substrate of step 1: UDP-N-acetyl-alpha-D-glucosamine <=> UDP-N-acetyl-D-galactosamine. Reaction R00418. No gene is listed for this step.
Step 4: UDP-N-acetyl-D-galactosamine => UDP-N-acetyl-D-galactosaminuronic acid. UDP-N-acetyl-D-galactosamine + 2 NAD+ + H2O <=> UDP-N-acetyl-D-galactosaminuronic acid + 2 NADH + 2 H+ (R06894, EC 1.1.1.-). Catalysed by UDP-N-acetyl-D-glucosamine/UDP-N-acetyl-D-galactosamine dehydrogenase: ABUW_3830.

[Further reactions]
D-Mannose 6-phosphate <=> D-Mannose 1-phosphate (R01818, EC 5.4.2.8). Catalysed by phosphomannomutase: manB (ABUW_3815); phosphomannomutase / phosphoglucomutase: algC.
UDP-glucose => UDP-glucuronate. UDP-glucose + H2O + 2 NAD+ <=> UDP-glucuronate + 2 NADH + 2 H+ (R00286, EC 1.1.1.22). Catalysed by UDPglucose 6-dehydrogenase: ABUW_3818.
GDP-4-amino-4,6-dideoxy-alpha-D-mannose => GDP-4-acetamido-4,6-dideoxy-alpha-D-mannose. Acetyl-CoA + GDP-4-amino-4,6-dideoxy-alpha-D-mannose <=> CoA + GDP-4-acetamido-4,6-dideoxy-alpha-D-mannose (R10514, EC 2.3.1.227). Catalysed by GDP-perosamine N-acetyltransferase: ABUW_3822.
UDP-glucose <=> UDP-alpha-D-galactose (R00291, EC 5.1.3.2). Catalysed by UDP-glucose 4-epimerase: ABUW_1721, galE (ABUW_3816).
alpha-D-Glucose 6-phosphate <=> D-Fructose 6-phosphate (R13199, EC 5.3.1.9). Catalysed by glucose-6-phosphate isomerase: pgi (ABUW_3817).
N-Acetyl-D-glucosamine => N-Acetyl-alpha-D-glucosamine 1-phosphate. N-Acetyl-D-glucosamine + ATP <=> N-Acetyl-alpha-D-glucosamine 1-phosphate + ADP (R08968, EC 2.7.1.162, 2.7.1.-). Catalysed by N-acetylmuramate 1-kinase: ABUW_2266.

[Modules complete in this genome]
CMP-KDO biosynthesis, ribulose-5P => CMP-KDO (M00063)
UDP-GlcNAc biosynthesis, prokaryotes, Fru-6P => UDP-GlcNAc (M00909)
UDP-MurNAc biosynthesis, Fru-6P => UDP-MurNAc (M00995)
UDP-ManNAcA biosynthesis, UDP-GlcNAc => UDP-ManNAcA (M01014)
UDP-MurNAc biosynthesis, anhMurNAc => UDP-MurNAc (M00996)
